Drug metabolism - other enzymes in Citrobacter freundii
Subsystem of 546.470 (emmamglass/ProbioticsAndWomensHealth), a genome-scale metabolic model of Citrobacter freundii. It holds 13 reactions and 13 genes.
The model file names no subsystems; reactions are grouped by the subsystem or pathway that their identifiers have in BiGG, VMH, KEGG or MetaCyc, so a group may be only a fragment of its pathway.
Identifiers like dau:Daud_2046 are KEGG genes, often of other species, which seem to stand in for this genome's matching genes.

1. 5'-deoxy-5-fluorocytidine aminohydrolase (rxn11749_c), EC 3.5.4.5
   5'-Deoxy-5-fluorocytidine + H2O + H+ <-> Doxifluridine + NH3  (cytosol)
   Genes: dau:Daud_2046 or cbra:A6J81_00310

2. 5-fluorouridine:phosphate alpha-D-ribosyltransferase (rxn11757_c), EC 2.4.2.3
   5-FU + Ribose 1-phosphate -> 5-Fluorouridine + Phosphate  (cytosol)
   Genes: cif:AL515_01805

3. ATP:5-fluorouridine 5'-phosphotransferase (rxn11760_c), EC 2.7.1.48
   ATP + 5-Fluorouridine <-> 5-Fluorouridine monophosphate + ADP + H+  (cytosol)
   Genes: cfd:CFNIH1_21570

4. 5'-deoxy-5-fluorouridine:phosphate deoxy-alpha-D-ribosyltransferase (rxn11750_c), EC 2.4.2.4
   5-Deoxyribose-1-phosphate + 5-FU -> Phosphate + Doxifluridine  (cytosol)
   Genes: cpot:FOB25_07730

5. 5-fluorodeoxyuridine:phosphate deoxy-alpha-D-ribosyltransferase (rxn11758_c), EC 2.4.2.4
   deoxyribose-1-phosphate + 5-FU -> Floxuridine + Phosphate  (cytosol)
   Genes: cpot:FOB25_07730

6. ATP:5-fluorodeoxyuridine 5'-phosphotransferase (rxn11761_c), EC 2.7.1.21
   ATP + Floxuridine <-> 5-Fluorodeoxyuridine monophosphate + ADP + H+  (cytosol)
   Genes: cbra:A6J81_05805

7. 6-Methylthiopurine 5'-Monophosphate Ribonucleotide:Diphosphate Phospho-D-Ribosyltransferase (rxn11766_c), EC 2.4.2.8
   6-Methylmercaptopurine + PRPP <-> 6-Methylthioinosine-5'-monophosphate + PPi + H+  (cytosol)
   Genes: cwe:CO701_17765

8. 6-Thioinosine 5'-Monophosphate:Diphosphate Phospho-D-Ribosyltransferase (rxn11765_c), EC 2.4.2.8
   Mercaptopurine + PRPP <-> 6-Thioinosine 5'-monophosphate + PPi + H+  (cytosol)
   Genes: cwe:CO701_17765

9. 6-thioinosine 5'-monophosphate:NAD+ oxidoreductase (rxn11768_c), EC 1.1.1.205
   6-Thioinosine 5'-monophosphate + H2O + NAD <-> 6-Thioxanthine 5'-monophosphate + NADH + H+  (cytosol)
   Genes: cmb:CSW64_13695 or ses:SARI_00365 or cag:Cagg_3391

10. 6-Thioxanthine 5'-Monophosphate:L-Glutamine Amido-Ligase (Amp-Forming) (rxn11772_c), EC 6.3.5.2
   L-Glutamine + 6-Thioxanthine 5'-monophosphate + H2O + ATP <-> 6-Thioguanosine monophosphate + PPi + AMP + L-Glutamate + 3 H+  (cytosol)
   Genes: cyo:CD187_06830 or cyo:CD187_07160

11. 6-Thioguanosine Monophosphate:Diphosphate Phospho-D-Ribosyltransferase (rxn11773_c), EC 2.4.2.8
   Thioguanine + PRPP <-> PPi + H+ + 6-Thioguanosine monophosphate  (cytosol)
   Genes: cwe:CO701_17765

12. acetyl-CoA:acetylhydrazine N-acetyltransferase (rxn11778_c), EC 2.3.1.5
   Acetylhydrazine + Acetyl-CoA -> Diacetylhydrazine + CoA  (cytosol)
   Genes: mfj:MFLOJ_40720

13. acetyl-CoA: isoniazid N-acetyltransferase (rxn11776_c), EC 2.3.1.5
   Isoniazid + Acetyl-CoA -> N-Acetylisoniazid + CoA  (cytosol)
   Genes: mfj:MFLOJ_40720

Genes: dau:Daud_2046, cbra:A6J81_00310, cyo:CD187_06830, cyo:CD187_07160, cmb:CSW64_13695, ses:SARI_00365, cag:Cagg_3391, cif:AL515_01805, cfd:CFNIH1_21570, cpot:FOB25_07730, cbra:A6J81_05805, cwe:CO701_17765, mfj:MFLOJ_40720